Inositol phosphate metabolism in an organism or community that the file does not name
Subsystem of Mpul_smetana (saranicolesousa/S4WC), a genome-scale metabolic model of an organism or community that the file does not name. It holds 9 reactions and 11 genes.
The model file names no subsystems; reactions are grouped by the subsystem or pathway that their identifiers have in BiGG, VMH, KEGG or MetaCyc, so a group may be only a fragment of its pathway.

reaction | equation | compartment | EC | gene rule | PMID
ATP:1-phosphatidyl-1D-myo-inositol 3-phosphotransferase (2.7.1.137|2.7.1.154) | ATP(4-) + 1-phosphatidyl-1D-myo-inositol(1-) => ADP(3-) + H+ + 1-phosphatidyl-1D-myo-inositol 3-phosphate(3-) | cytosol | 2.7.1.137, 2.7.1.154, 2.7.11.1 | QBM89037.1 | -
ATP:1-phosphatidyl-1D-myo-inositol-3-phosphate 5-phosphotransferase (2.7.1.150) | ATP(4-) + 1-phosphatidyl-1D-myo-inositol 3-phosphate(3-) => ADP(3-) + H+ + 1-phosphatidyl-1D-myo-inositol 3,5-bisphosphate(5-) | cytosol | 2.7.1.150 | QBM86232.1 | -
1-Phosphatidyl-1D-myo-inositol 3-phosphate 3-phosphohydrolase (3.1.3.64|3.1.3.67) | water + 1-phosphatidyl-1D-myo-inositol 3-phosphate(3-) => hydrogenphosphate + 1-phosphatidyl-1D-myo-inositol(1-) | cytosol | 3.1.3.64, 3.1.3.67 | QBM89198.1 | -
ATP:1-Phosphatidyl-1D-myo-inositol 4-phosphotransferase (2.7.1.67) | ATP(4-) + 1-phosphatidyl-1D-myo-inositol(1-) => ADP(3-) + H+ + 1-phosphatidyl-1D-myo-inositol 4-phosphate(3-) | cytosol | 2.7.1.67 | QBM90626.1 | -
ATP:1-phosphatidyl-1D-myo-inositol-4-phosphate 5-phosphotransferase (2.7.1.68) | ATP(4-) + 1-phosphatidyl-1D-myo-inositol 4-phosphate(3-) => ADP(3-) + H+ + 1-phosphatidyl-1D-myo-inositol 4,5-bisphosphate(5-) | cytosol | 2.7.1.68 | QBM85736.1 | -
Phosphatidyl-myo-inositol-4.5-bisphosphate 4-phosphohydrolase (3.1.3.36) | water + 1-phosphatidyl-1D-myo-inositol 4,5-bisphosphate(5-) => hydrogenphosphate + 1-phosphatidyl-1D-myo-inositol 4-phosphate(3-) | cytosol | 3.1.3.36 | QBM86011.1 | -
1-Phosphatidyl-D-myo-inositol inositolphosphohydrolase (3.1.4.3|3.1.4.11|4.6.1.13) | water + 1-phosphatidyl-1D-myo-inositol(1-) => 1,2-diacyl-sn-glycerol + H+ + 1D-myo-inositol 1-phosphate | cytosol | 3.1.4.3, 3.1.4.11, 4.6.1.13 | QBM89997.1 or QBM90472.1 | -
1D-myo-inositol 1-phosphate phosphohydrolase (3.1.3.25) | water + 1D-myo-inositol 1-phosphate => myo-Inositol + hydrogenphosphate | cytosol | 3.1.3.25 | QBM87284.1 or QBM88928.1 | -
CDP-diacylglycerol:myo-inositol 3-phosphatidyltransferase (2.7.8.11) | CDP-diacylglycerol(2-) + myo-Inositol => CMP(2-) + H+ + 1-phosphatidyl-1D-myo-inositol(1-) | cytosol | 2.7.8.11 | QBM88334.1 | -

Genes: QBM89037.1, QBM86232.1, QBM90626.1, QBM85736.1, QBM88334.1, QBM87284.1, QBM88928.1, QBM86011.1, QBM89198.1, QBM89997.1, QBM90472.1